One subsystem of Model Exported from COBRA Toolbox (emilpaulitz/PCM), a genome-scale metabolic model of an organism or community that the file does not name: 4 reactions and 4 genes.

reaction | equation | compartment | EC | gene rule | PMID
L-cysteinylglycine dipeptidase | H2O, water + Cys-Gly + 0.143914 prot_Q8RX72 → Glycine + Cysteine | chloroplast | 3.4.11.1, 3.4.11.2, 3.4.11.23, 3.4.13.- | At4g30910 | -
gamma-L-glutamyl-L-cysteine:glycine ligase (ADP-forming) | Adenosine 5-triphosphate + Glycine + gamma-L-Glutamyl-L-cysteine + 1.06773 prot_P46416 → Adenosine 5-diphosphate + Orthophosphate + Glutathione + 2 H+, proton | chloroplast | 6.3.2.3 | At5g27380 | -
L-glutamate:L-cysteine gamma-ligase (ADP-forming) | Adenosine 5-triphosphate + Glutamate + Cysteine + 2.04857 prot_G00971 → Adenosine 5-diphosphate + Orthophosphate + gamma-L-Glutamyl-L-cysteine | chloroplast | 6.3.2.2 | ATYo_0_4G30410 | -
L-cysteinylglycine dipeptidase | H2O, water + Cys-Gly + 0.143954 prot_Q944P7 → Glycine + Cysteine | chloroplast | 3.4.11.1, 3.4.11.2, 3.4.11.23, 3.4.13.- | At4g30920 | -

Subsystem: MetaCyc:gamma-glutamyl cycle (plant pathway)